A KEGG organism pathway
Organism: Sphingomonas sp. CL5.1 (Prokaryotes > Bacteria > Alphaproteobacteria > Sphingomonas)
Projected from a reference pathway through KEGG orthologs, so not all of it need apply to this organism.

Reaction sequence 1:
1. L-Aspartate => Iminoaspartate. L-Aspartate + Oxygen <=> Iminoaspartate + Hydrogen peroxide (R00481, EC 1.4.3.16). Catalysed by L-aspartate oxidase: nadB (F9288_05645). Alternatively: L-Aspartate + NAD+ <=> Iminoaspartate + NADH + H+ (R07410, EC 1.4.1.21). Catalysed by aspartate dehydrogenase: F9288_18460. Alternatively: L-Aspartate + NADP+ <=> Iminoaspartate + NADPH + H+ (R07407, EC 1.4.1.21). Catalysed by aspartate dehydrogenase: F9288_18460.
2. Iminoaspartate => Quinolinate. Quinolinate + 2 H2O + Orthophosphate <=> Iminoaspartate + Glycerone phosphate (R04292, EC 2.5.1.72). Catalysed by quinolinate synthase: nadA (F9288_07555).
3. Quinolinate => Nicotinate D-ribonucleotide. Nicotinate D-ribonucleotide + Diphosphate + CO2 <=> Quinolinate + 5-Phospho-alpha-D-ribose 1-diphosphate (R03348, EC 2.4.2.19). Catalysed by nicotinate-nucleotide pyrophosphorylase (carboxylating): nadC (F9288_08255).
4. Nicotinate D-ribonucleotide <=> Deamino-NAD+. ATP + Nicotinate D-ribonucleotide <=> Diphosphate + Deamino-NAD+ (R03005, EC 2.7.7.18). Catalysed by nicotinate-nucleotide adenylyltransferase: F9288_17720.
5. Deamino-NAD+ => NAD+. ATP + Deamino-NAD+ + L-Glutamine + H2O <=> AMP + Diphosphate + NAD+ + L-Glutamate (R00257, EC 6.3.5.1). Catalysed by NAD+ synthase (glutamine-hydrolysing): F9288_20445.

Further reactions:
  Maleic acid <=> Fumarate (R01087, EC 5.2.1.1). Catalysed by maleate isomerase: F9288_17150.
  Succinate semialdehyde => Succinate. Succinate semialdehyde + NAD+ + H2O <=> Succinate + NADH + H+ (R00713, EC 1.2.1.16). Catalysed by succinate-semialdehyde dehydrogenase / glutarate-semialdehyde dehydrogenase: F9288_06080, F9288_07995, F9288_08580, F9288_13160, F9288_15085.
  Succinate semialdehyde => Succinate. Succinate semialdehyde + NADP+ + H2O <=> Succinate + NADPH + H+ (R00714, EC 1.2.1.16, 1.2.1.79). Catalysed by succinate-semialdehyde dehydrogenase / glutarate-semialdehyde dehydrogenase: F9288_06080, F9288_07995, F9288_08580, F9288_13160, F9288_15085.
  Nicotinate D-ribonucleotide => Nicotinate D-ribonucleoside. Nicotinate D-ribonucleotide + H2O <=> Nicotinate D-ribonucleoside + Orthophosphate (R03346, EC 3.1.3.5). Catalysed by 5'/3'-nucleotidase: surE (F9288_07790).
  Deamino-NAD+ => Nicotinate D-ribonucleotide. Deamino-NAD+ + H2O <=> AMP + Nicotinate D-ribonucleotide (R03004, EC 3.6.1.22, 3.6.1.9). Catalysed by NAD+ diphosphatase: nudC (F9288_17635); nucleoside triphosphate diphosphatase: mazG (F9288_15965).
  NAD+ => Nicotinamide D-ribonucleotide. NAD+ + H2O <=> AMP + Nicotinamide D-ribonucleotide (R00103, EC 3.6.1.22, 3.6.1.9). Catalysed by NAD+ diphosphatase: nudC; nucleoside triphosphate diphosphatase: mazG.
  Nicotinamide D-ribonucleotide <=> NAD+. ATP + Nicotinamide D-ribonucleotide <=> Diphosphate + NAD+ (R00137, EC 2.7.7.18). Catalysed by nicotinate-nucleotide adenylyltransferase: F9288_17720.
  NAD+ => NADP+. ATP + NAD+ <=> ADP + NADP+ (R00104, EC 2.7.1.23). Catalysed by NAD+ kinase: F9288_14645.
  NAD+ => Nicotinamide. NAD+ + Histone N6-acetyl-L-lysine + H2O <=> Nicotinamide + Histone-L-lysine + O-Acetyl-ADP-ribose + H+ (R10633, EC 2.3.1.286). Catalysed by NAD-dependent protein deacetylase/lipoamidase: F9288_17940.
  NAD+ => Nicotinamide. NAD+ + Protein N6-acetyl-L-lysine + H2O <=> Nicotinamide + Protein lysine + O-Acetyl-ADP-ribose + H+ (R10634, EC 2.3.1.286). Catalysed by NAD-dependent protein deacetylase/lipoamidase: F9288_17940.
  NAD+ <=> NADP+. NADPH + NAD+ + H+ <=> NADP+ + NADH + H+ (R13176, EC 7.1.1.1). Catalysed by proton-translocating NAD(P)+ transhydrogenase subunit alpha: F9288_04090, F9288_04100; proton-translocating NAD(P)+ transhydrogenase subunit beta: F9288_04085.
  Nicotinamide D-ribonucleotide => Nicotinate D-ribonucleotide. Nicotinamide D-ribonucleotide + H2O <=> Nicotinate D-ribonucleotide + Ammonia (R02322, EC 3.5.1.42). Catalysed by nicotinamide-nucleotide amidase: F9288_14885.
  Nicotinamide D-ribonucleotide => Nicotinamide-beta-riboside. Nicotinamide D-ribonucleotide + H2O <=> Nicotinamide-beta-riboside + Orthophosphate (R02323, EC 3.1.3.5). Catalysed by 5'/3'-nucleotidase: surE.

The pathway described above: Nicotinate and nicotinamide metabolism - Sphingomonas sp. CL5.1
KEGG pathway spcl00760
Class: Metabolism > Metabolism of cofactors and vitamins

Modules complete in this genome:
  NAD biosynthesis, aspartate => quinolinate => NAD (M00115)
